Pathway: Taurine and hypotaurine metabolism - Sphingomonas sp. M1-B02
KEGG pathway spmb00430
Organism: Sphingomonas sp. M1-B02 (Prokaryotes > Bacteria > Alphaproteobacteria > Sphingomonas)
Genes are placed on KEGG's reference pathway by orthology. The organism may not use every step.
Only part of this genome's gene assignments is listed here.
Class: Metabolism > Metabolism of other amino acids

Reactions:
* Taurine => 5-L-Glutamyl-taurine. (5-L-Glutamyl)-peptide + Taurine <=> Peptide + 5-L-Glutamyl-taurine (R01687, EC 2.3.2.2). Catalysed by gamma-glutamyltranspeptidase / glutathione hydrolase: ggt (OKW87_09530).
* L-Alanine <=> Pyruvate. L-Alanine + NAD+ + H2O <=> Pyruvate + Ammonia + NADH + H+ (R00396, EC 1.4.1.1). Catalysed by alanine dehydrogenase: ald (OKW87_01150).
